# Phospholipid Biosynthesis CL(14:1(9Z)/14:1(9Z)/14:1(11Z)/22:0) (PW759794)

Organism: Escherichia coli
Category: Metabolic

## Summary
Phospholipids are membrane components in E. coli. The major phospholipids of E. coli are phosphatidylethanolamine, phosphatidylglycerol and cardiolipin. All phospholipids contain sn-glycerol-3-phosphate esterified with fatty acids at the sn-1 and sn-2 positions. The reaction starts from a glycerone phosphate (dihydroxyacetone phosphate) produced in glycolysis. The glycerone phosphate is transformed to a sn-glycerol 3-phosphate (glycerol 3 phosphate) by NADPH driven glycerol-3-phosphate dehydrogenase. Sn-glycerol 3-phosphate is transformed to a 1-acyl-sn-glycerol 3-phosphate(1-oleyl-2-lyso-phosphatidate , 1-palmitoylglycerol 3-phosphate , 1-stearoyl-sn-glycerol 3-phosphate). This can be achieve by a sn-glycerol-3-phosphate 1-0-acyltransferase that interacts either with a long-chain acyl-CoA or with an acyl-[acp]. The 1-acyl-sn-glycerol 3-phosphate is transformed into a 1,2-diacyl-sn-glycerol 3-phosphate through a 1-acylglycerol-3-phosphate O-acyltransferase. This compound is then converted into a CPD-diacylglycerol through a CTP (phosphatidate cytididyltransferase. CPD-diacylglycerol can be transformed either to a L-1-phosphatidylserine or a L-1-phosphatidylglycerol-phosphate through a phosphatidylserine synthase or a phosphatidylglycerophosphate synthase respectively. The L-1-phosphatidylserine transforms into L-1-phosphatidylethanolamine through a phosphatidylserine decarboxylase, o the other hand L-1-phosphatidylglycerol-phosphate gets transformed into a L-1-phosphatidyl-glycerol through a phosphatidylglycerophosphatase. These 2 products combines produce a cardiolipin and a ethanolamine. The L-1 phosphatidyl-glycerol can also interact with cardiolipin synthase resulting in a glycerol and a cardiolipin.

## References
PMID 26443744